One subsystem of bin_4_operams (gzampieri/coco_paper), a genome-scale metabolic model of an organism or community that the file does not name: 6 reactions and 3 genes.
The model file names no subsystems; reactions are grouped by the subsystem or pathway that their identifiers have in BiGG, VMH, KEGG or MetaCyc, so a group may be only a fragment of its pathway.

1. Nicotinate D-ribonucleotide synthase (ATP), EC 2.7.1.173
   ATP + Nicotinate D-ribonucleoside → ADP + H+ + Nicotinate D-ribonucleotide  (cytosol)

2. 5'-nucleotidase, EC 3.1.3.5
   H2O + Nicotinate D-ribonucleotide → Phosphate + Nicotinate D-ribonucleoside  (cytosol)
   Genes: bin_4_operams__6_31

3. Nicotinamide ribonucleotide phosphohydrolase, EC 3.1.3.5
   H2O + NMN → Phosphate + N Ribosylnicotinamide C11H15N2O5  (cytosol)
   Genes: bin_4_operams__6_31

4. Purine nucleoside phosphorylase, EC 2.4.2.1
   Phosphate + N Ribosylnicotinamide C11H15N2O5 ⇌ H+ + Nicotinamide + Alpha-D-Ribose 1-phosphate  (cytosol)
   Genes: bin_4_operams__11_13 or bin_4_operams__6_53

5. NMN synthetase, EC 2.4.2.12
   H+ + Nicotinamide + 5-Phospho-alpha-D-ribose 1-diphosphate → NMN + Diphosphate  (cytosol)

6. Nucleotide phosphatase, EC 2.4.2.1
   H+ + Nicotinate + Alpha-D-Ribose 1-phosphate → Phosphate + Nicotinate D-ribonucleoside  (cytosol)
   Genes: bin_4_operams__11_13 or bin_4_operams__6_53

Subsystem: NAD Metabolism